heparan sulfate biosynthesis in Ectocarpus
Subsystem of fwgem Ectocarpus sp6 SP, a genome-scale metabolic model of Ectocarpus. It holds 5 reactions and 15 genes.

- UDP-N-acetyl-α-D-glucosamine + a 3-O-[β-D-GlcA-(1→3)-β-D-Gal-(1→3)-β-D-Gal-(1→4)-β-D-Xyl]-[core protein] -> a 3-O-[α-D-GlcNAc-(1→4)-β-D-GlcA-(1→3)-β-D-Gal-(1→3)-β-D-Gal-(1→4)-β-D-Xyl]-[core protein] + H+ + UDP in the cytosol. 2.4.1.223-RXN, encoded by (Ecto_sp6_S_contig99_18838_1) or (Ecto_sp6_S_contig16_4399_1).
- UDP-α-D-glucuronate + a 3-O-[α-D-GlcNAc-(1→4)-β-D-GlcA-(1→3)-β-D-Gal-(1→3)-β-D-Gal-(1→4)-β-D-Xyl]-[core protein] -> H+ + a 3-O-[β-D-GlcA-(1→3)-α-D-GlcNAc-(1→4)-β-D-GlcA-(1→3)-β-D-Gal-(1→3)-β-D-Gal-(1→4)-β-D-Xyl]-[core protein] + UDP in the cytosol. N-acetylglucosaminyl-proteoglycan 4-beta-glucuronosyltransferase, encoded by (Ecto_sp6_S_contig16_4399_1) or (Ecto_sp6_S_contig86_17766_1 and Ecto_sp6_S_contig221_6985_1 and Ecto_sp6_S_contig86_17773_1 and Ecto_sp6_S_contig13_2721_1 and Ecto_sp6_S_contig110_1452_1 and Ecto_sp6_S_contig147_3876_1 and Ecto_sp6_S_contig155_4284_1 and Ecto_sp6_S_contig86_17772_1 and Ecto_sp6_S_contig86_17769_1) or (Ecto_sp6_S_contig99_18838_1) or (Ecto_sp6_S_contig86_17773_1 and Ecto_sp6_S_contig110_1452_1 and Ecto_sp6_S_contig86_17769_1 and Ecto_sp6_S_contig86_17772_1) or (Ecto_sp6_S_contig13_2721_1) or (Ecto_sp6_S_contig19_5440_1 and Ecto_sp6_S_contig2_5736_1) or (Ecto_sp6_S_contig147_3876_1) or (Ecto_sp6_S_contig86_17766_1) or (Ecto_sp6_S_contig147_3876_1 and Ecto_sp6_S_contig221_6985_1 and Ecto_sp6_S_contig155_4284_1) or (Ecto_sp6_S_contig86_17766_1 and Ecto_sp6_S_contig86_17773_1 and Ecto_sp6_S_contig110_1452_1 and Ecto_sp6_S_contig86_17772_1 and Ecto_sp6_S_contig86_17769_1) or (Ecto_sp6_S_contig19_5440_1) or (Ecto_sp6_S_contig2_5736_1).
- UDP-N-acetyl-α-D-glucosamine + a 3-O-[β-D-GlcA-(1→3)-α-D-GlcNAc-(1→4)-β-D-GlcA-(1→3)-β-D-Gal-(1→3)-β-D-Gal-(1→4)-β-D-Xyl]-[core protein] -> a 3-O-[α-D-GlcNAc-(1→4)-β-D-GlcA-(1→3)-α-D-GlcNAc-(1→4)-β-D-GlcA-(1→3)-β-D-Gal-(1→3)-β-D-Gal-(1→4)-β-D-Xyl]-[core protein] + UDP + H+ in the cytosol. UDP-N-acetyl-D-glucosamine:beta-D-glucuronosyl-(1->4)-N-acetyl-alpha-D-glucosaminyl-proteoglycan 4-alpha-N-acetylglucosaminyltransferase, encoded by (Ecto_sp6_S_contig16_4399_1) or (Ecto_sp6_S_contig86_17766_1 and Ecto_sp6_S_contig221_6985_1 and Ecto_sp6_S_contig86_17773_1 and Ecto_sp6_S_contig13_2721_1 and Ecto_sp6_S_contig110_1452_1 and Ecto_sp6_S_contig147_3876_1 and Ecto_sp6_S_contig155_4284_1 and Ecto_sp6_S_contig86_17772_1 and Ecto_sp6_S_contig86_17769_1) or (Ecto_sp6_S_contig86_17766_1) or (Ecto_sp6_S_contig13_2721_1) or (Ecto_sp6_S_contig147_3876_1) or (Ecto_sp6_S_contig19_5440_1) or (Ecto_sp6_S_contig2_5736_1) or (Ecto_sp6_S_contig99_18838_1) or (Ecto_sp6_S_contig86_17773_1 and Ecto_sp6_S_contig110_1452_1 and Ecto_sp6_S_contig86_17769_1 and Ecto_sp6_S_contig86_17772_1) or (Ecto_sp6_S_contig19_5440_1 and Ecto_sp6_S_contig2_5736_1) or (Ecto_sp6_S_contig147_3876_1 and Ecto_sp6_S_contig221_6985_1 and Ecto_sp6_S_contig155_4284_1) or (Ecto_sp6_S_contig86_17766_1 and Ecto_sp6_S_contig86_17773_1 and Ecto_sp6_S_contig110_1452_1 and Ecto_sp6_S_contig86_17772_1 and Ecto_sp6_S_contig86_17769_1).
- a deacetylated heparosan-[core protein] + 3'-phosphoadenylyl-sulfate -> a heparan sulfate containing α-D-N-sulfoglucosamine + adenosine 3',5'-bisphosphate in the cytosol. [heparan sulfate]-glucosamine N-sulfotransferase, encoded by Ecto_sp6_S_contig26_8036_1.
- a heparan sulfate containing α-D-N-sulfoglucosamine + 3'-phosphoadenylyl-sulfate -> a [heparan sulfate] containing α-D-N-sulfoglucosamine 3-O-sulfate + adenosine 3',5'-bisphosphate + H+ in the cytosol. 3'-phosphoadenylyl-sulfate:[heparan sulfate]-glucosamine 3-sulfotransferase, encoded by Ecto_sp6_S_contig22_6845_1.